SRR9274897.asm1 (Gibbons-Lab/2021_microbiome_course_data): Inositol phosphate metabolism
Organism: an organism or community that the file does not name
3 reactions and 4 genes.
The model file names no subsystems; reactions are grouped by the subsystem or pathway that their identifiers have in BiGG, VMH, KEGG or MetaCyc, so a group may be only a fragment of its pathway.

1. Myo Inositol 1 phosphate synthase, EC 5.5.1.4
   D-Glucose 6-phosphate => 1D-myo-Inositol 1-phosphate  (cytosol)
   Genes: k141_92_100

2. 1D-myo-inositol-3-phosphate lyase (isomerizing), EC 5.5.1.4
   D-Glucose 6-phosphate <=> 1D-myo-Inositol 3-phosphate  (cytosol)
   Genes: k141_92_100

3. 1D-myo-Inositol 3-phosphate phosphohydrolase, EC 3.1.3.25
   H2O + 1D-myo-Inositol 3-phosphate => Myo-Inositol + Phosphate  (cytosol)
   Genes: k141_162_50 or k141_167_4 or k141_92_8